One subsystem of Escherichia_coli_K12_SEED_model (yw595/SEED), a genome-scale metabolic model of Escherichia coli K-12: 11 reactions and 10 genes.
The model file names no subsystems; reactions are grouped by the subsystem or pathway that their identifiers have in BiGG, VMH, KEGG or MetaCyc, so a group may be only a fragment of its pathway.

reaction | equation | compartment | EC | gene rule | PMID
D-Mannose 6-phosphate 1,6-phosphomutase | D-mannose-6-phosphate <=> D-Mannose1-phosphate | cytosol | 5.4.2.8 | peg.2024 | -
GDP:D-mannose-1-phosphate guanylyltransferase | GDP + D-Mannose1-phosphate => Phosphate + H+ + GDP-mannose | cytosol | 2.7.7.22 | peg.2025 | -
GDPmannose 4,6-hydro-lyase | GDP-mannose => H2O + GDP-4-dehydro-D-rhamnose | cytosol | 4.2.1.47 | peg.2029 | -
ATP:D-fructose-1-phosphate 6-phosphotransferase | ATP + D-fructose-1-phosphate => ADP + D-fructose-1,6-bisphosphate | cytosol | 2.7.1.56 | unknown gene | -
L-Fucose ketol-isomerase | L-Fucose <=> L-Fuculose | cytosol | 5.3.1.25, 5.3.1.3 | peg.2758 | -
ATP:L-fuculose 1-phosphotransferase | ATP + L-Fuculose => ADP + L-Fuculose1-phosphate | cytosol | 2.7.1.51 | peg.2759 | -
L-Fuculose-1-phosphate lactaldehyde-lyase | L-Fuculose1-phosphate <=> Glycerone-phosphate + L-Lactaldehyde | cytosol | 4.1.2.17 | peg.2756orpeg.2694 | -
L-Rhamnulose-1-phosphate lactaldehyde-lyase | L-Rhamnulose 1-phosphate <=> Glycerone-phosphate + L-Lactaldehyde | cytosol | 4.1.2.19 | peg.3823 | -
L-Rhamnose ketol-isomerase | L-Rhamnose <=> L-Rhamnulose | cytosol | 5.3.1.14 | peg.3824 | -
ATP:L-rhamnulose 1-phosphotransferase | ATP + L-Rhamnulose => ADP + L-Rhamnulose 1-phosphate | cytosol | 2.7.1.5 | peg.3825 | -
D-sorbitol-6-phosphate:NAD 2-oxidoreductase | NAD + Sorbitol 6-phosphate <=> NADH + H+ + D-fructose-6-phosphate | cytosol | 1.1.1.140 | peg.2660 | -

Genes: peg.2024, peg.2756orpeg.2694, peg.2758, peg.2759, peg.3824, peg.3825, peg.3823, peg.2660, peg.2029, peg.2025

Subsystem: Fructose and mannose metabolism